Purine and Pyrimidine Biosynthesis in an organism or community that the file does not name
Subsystem of A_ory_gurobi (Anna-cell/mimeco), a genome-scale metabolic model of an organism or community that the file does not name. It holds 21 reactions and 23 genes.
The model file names no subsystems; reactions are grouped by the subsystem or pathway that their identifiers have in BiGG, VMH, KEGG or MetaCyc, so a group may be only a fragment of its pathway.

reaction | equation | compartment | EC | gene rule | PMID
Adenylosuccinate synthase | L-Aspartate + GTP + IMP -> N6-(1,2-Dicarboxyethyl)-AMP + GDP + 2 H+ + Phosphate | cytosol | 6.3.4.4 | WP_006116863.1 | -
Adenylsuccinate lyase | N6-(1,2-Dicarboxyethyl)-AMP <-> AMP + Fumarate | cytosol | 4.3.2.2 | WP_089178944.1 | -
Adenylosuccinate lyase | (S)-2-[5-Amino-1-(5-phospho-D-ribosyl)imidazole-4-carboxamido]succinate <-> 5-Amino-1-(5-Phospho-D-ribosyl)imidazole-4-carboxamide + Fumarate | cytosol | 4.3.2.2 | WP_089178944.1 | -
Phosphoribosylaminoimidazolecarboxamide formyltransferase | 10-Formyltetrahydrofolate + 5-Amino-1-(5-Phospho-D-ribosyl)imidazole-4-carboxamide <-> 5-Formamido-1-(5-phospho-D-ribosyl)imidazole-4-carboxamide + 5,6,7,8-Tetrahydrofolate | cytosol | 2.1.2.3 | WP_089178459.1 | -
IMP cyclohydrolase | H2O + IMP <-> 5-Formamido-1-(5-phospho-D-ribosyl)imidazole-4-carboxamide | cytosol | 2.1.2.3, 3.5.4.10 | WP_089178459.1 | -
Phosphoribosylglycinamide formyltransferase | 10-Formyltetrahydrofolate + N1-(5-Phospho-D-ribosyl)glycinamide <-> N2-Formyl-N1-(5-phospho-D-ribosyl)glycinamide + H+ + 5,6,7,8-Tetrahydrofolate | cytosol | 2.1.2.2 | WP_089178808.1 or WP_089178809.1 | -
Phosphoribosylformylglycinamidine synthase | ATP + N2-Formyl-N1-(5-phospho-D-ribosyl)glycinamide + L-Glutamine + H2O -> ADP + 2-(Formamido)-N1-(5-phospho-D-ribosyl)acetamidine + L-Glutamate + 2 H+ + Phosphate | cytosol | 6.3.5.3 | WP_035351398.1 or WP_089178942.1 or (WP_035351398.1 and WP_063354001.1 and WP_089178942.1) | -
Phosphoribosylaminoimidazole synthase | ATP + 2-(Formamido)-N1-(5-phospho-D-ribosyl)acetamidine -> ADP + 5-amino-1-(5-phospho-D-ribosyl)imidazole + H+ + Phosphate | cytosol | 6.3.3.1 | WP_089178809.1 | -
Fumarate dependent DHORD | (S)-Dihydroorotate + Fumarate -> Orotate + Succinate | cytosol | 1.3.98.1 | WP_089179118.1 | -
Orotate phosphoribosyltransferase | Orotidine 5'-phosphate + Diphosphate <-> Orotate + 5-Phospho-alpha-D-ribose 1-diphosphate | cytosol | 2.4.2.10 | WP_012812827.1 | -
Glutamine phosphoribosyldiphosphate amidotransferase | L-Glutamine + H2O + 5-Phospho-alpha-D-ribose 1-diphosphate -> L-Glutamate + Diphosphate + 5-Phospho-beta-D-ribosylamine | cytosol | 2.4.2.14 | WP_035352246.1 | -
Phosphoribosylglycinamide synthase | ATP + Glycine + 5-Phospho-beta-D-ribosylamine <-> ADP + N1-(5-Phospho-D-ribosyl)glycinamide + H+ + Phosphate | cytosol | 6.3.4.13 | WP_089178327.1 or WP_089178809.1 | -
Aspartate carbamoyltransferase | L-Aspartate + Carbamoyl phosphate -> N-Carbamoyl-L-aspartate + H+ + Phosphate | cytosol | 2.1.3.2 | WP_035354029.1 | -
Dihydroorotase | (S)-Dihydroorotate + H2O <-> N-Carbamoyl-L-aspartate + H+ | cytosol | 3.5.2.3 | WP_006116238.1 or WP_006116690.1 | -
CTP synthase (glutamine) | ATP + L-Glutamine + H2O + UTP -> ADP + CTP + L-Glutamate + 2 H+ + Phosphate | cytosol | 6.3.4.2 | WP_003625521.1 | -
IMP dehydrogenase | H2O + IMP + NAD+ -> H+ + NADH + Xanthosine 5'-phosphate | cytosol | 1.1.1.205 | WP_035350963.1 | -
GMP synthase | ATP + Ammonium + Xanthosine 5'-phosphate -> AMP + GMP + 2 H+ + Diphosphate | cytosol | 6.3.5.2 | WP_089179560.1 or WP_089179621.1 | -
GMP synthase | ATP + L-Glutamine + H2O + Xanthosine 5'-phosphate -> AMP + L-Glutamate + GMP + 2 H+ + Diphosphate | cytosol | 6.3.5.2 | WP_089179560.1 or WP_089179621.1 | -
Orotidine-5'-phosphate decarboxylase | H+ + Orotidine 5'-phosphate -> CO2 + UMP | cytosol | 4.1.1.23 | WP_089179508.1 | -
Phosphoribosylaminoimidazolesuccinocarboxamide synthase | 5-amino-1-(5-phospho-D-ribosyl)imidazole-4-carboxylate + L-Aspartate + ATP -> (S)-2-[5-Amino-1-(5-phospho-D-ribosyl)imidazole-4-carboxamido]succinate + ADP + H+ + Phosphate | cytosol | 6.3.2.6 | WP_089178943.1 | -
YUMP synthetase | Alpha-D-Ribose 5-phosphate + Uracil <-> H2O + Pseudouridine 5 phosphate | cytosol | - | WP_035352292.1 or WP_193561106.1 | -

Genes: WP_089178944.1, WP_006116863.1, WP_089178459.1, WP_035354029.1, WP_003625521.1, WP_089179118.1, WP_006116238.1, WP_006116690.1, WP_089178808.1, WP_089178809.1, WP_035352246.1, WP_089179560.1, WP_089179621.1, WP_035350963.1, WP_089179508.1, WP_012812827.1, WP_089178327.1, WP_089178943.1, WP_035351398.1, WP_089178942.1, WP_063354001.1, WP_035352292.1, WP_193561106.1